A KEGG organism pathway
Organism: Rhodopseudomonas palustris BisA53 (Prokaryotes > Bacteria > Alphaproteobacteria > Rhodopseudomonas)
Genes are placed on KEGG's reference pathway by orthology. The organism may not use every step.

Genes:
RPE_4897: heat shock protein Hsp90 [K04079]
RPE_R0019: tRNA-Met [K14230]
RPE_R0053: tRNA-Met [K14230]
RPE_R0055: tRNA-Met [K14230]
RPE_0349: chaperone protein DnaK [K04043]
RPE_0861: chaperonin GroEL [K04077; EC 5.6.1.7]
RPE_2283: chaperonin GroEL [K04077; EC 5.6.1.7]
RPE_4828: ChaC family protein [K07232; EC 4.3.2.7]

Name of this pathway: Integrated stress response (ISR) signaling pathway - Rhodopseudomonas palustris BisA53
KEGG pathway rpe04156
Class: Cellular Processes > Cell growth and death
